Phenylalanine, tyrosine and tryptophan biosynthesis in Lentilactobacillus buchneri subsp. silagei CD034
Subsystem of Lactobacillus buchneri CD034 (Tjmoutinho/Lactobacillus), a genome-scale metabolic model of Lentilactobacillus buchneri subsp. silagei CD034. It holds 13 reactions and 13 genes.
The model file names no subsystems; reactions are grouped by the subsystem or pathway that their identifiers have in BiGG, VMH, KEGG or MetaCyc, so a group may be only a fragment of its pathway.

1. Shikimate:NADP+ 3-oxidoreductase, EC 1.1.1.25, 1.1.1.282
   NADP + Shikimate ⇌ NADPH + H+ + 3-Dehydroshikimate  (cytosol)
   Genes: 1071400_._3_._peg_._285

2. 5-O-(1-Carboxyvinyl)-3-phosphoshikimate phosphate-lyase (chorismate-forming), EC 4.2.3.5
   5-O--1-Carboxyvinyl-3-phosphoshikimate → Phosphate + Chorismate  (cytosol)
   Genes: 1071400_._3_._peg_._281

3. Chorismate pyruvate-lyase (amino-accepting), EC 4.1.3.27
   L-Glutamine + Chorismate → Pyruvate + L-Glutamate + H+ + Anthranilate  (cytosol)
   Genes: 1071400_._3_._peg_._2356 and 1071400_._3_._peg_._2357

4. N-(5-Phospho-D-ribosyl)anthranilate:pyrophosphate phosphoribosyl-transferase, EC 2.4.2.18
   Anthranilate + PRPP → PPi + H+ + N-5-phosphoribosyl-anthranilate  (cytosol)
   Genes: 1071400_._3_._peg_._2220

5. N-(5-Phospho-beta-D-ribosyl)anthranilate ketol-isomerase, EC 5.3.1.24
   N-5-phosphoribosyl-anthranilate ⇌ 1-(2-carboxyphenylamino)-1-deoxyribulose 5-phosphate  (cytosol)
   Genes: 1071400_._3_._peg_._2222

6. 1-(2-Carboxyphenylamino)-1-deoxy-D-ribulose-5-phosphate carboxy-lyase(cyclizing), EC 4.1.1.48
   H+ + 1-(2-carboxyphenylamino)-1-deoxyribulose 5-phosphate → H2O + CO2 + Indoleglycerol phosphate  (cytosol)
   Genes: 1071400_._3_._peg_._2221

7. (1S,2R)-1-C-(indol-3-yl)glycerol 3-phosphate D-glyceraldehyde-3-phosphate-lyase, EC 4.1.2.8, 4.2.1.20
   Indoleglycerol phosphate ⇌ Glyceraldehyde3-phosphate + indol  (cytosol)
   Genes: 1071400_._3_._peg_._2223 and 1071400_._3_._peg_._2224

8. L-serine hydro-lyase (adding indole; L-tryptophan-forming), EC 4.2.1.122, 4.2.1.20
   L-Serine + indol → H2O + L-Tryptophan  (cytosol)
   Genes: 1071400_._3_._peg_._2223 and 1071400_._3_._peg_._2224

9. chorismate pyruvate-lyase (amino-accepting; anthranilate-forming), EC 4.1.3.27
   NH3 + Chorismate → H2O + Pyruvate + H+ + Anthranilate  (cytosol)
   Genes: 1071400_._3_._peg_._2356 and 1071400_._3_._peg_._2357

10. L-arogenate:2-oxoglutarate aminotransferase, EC 2.6.1.57, 2.6.1.78
   Oxaloacetate + Pretyrosine ⇌ L-Aspartate + Prephenate  (cytosol)
   Genes: 1071400_._3_._peg_._322

11. Phosphoenolpyruvate:D-erythrose-4-phosphate C-(1-carboxyvinyl)transferase (phosphate hydrolysing, 2-carboxy-2-oxoethyl-forming), EC 2.5.1.54, 4.1.2.15
   H2O + Phosphoenolpyruvate + D-Erythrose4-phosphate → Phosphate + DAHP  (cytosol)
   Genes: 1071400_._3_._peg_._2355

12. 2-Dehydro-3-deoxy-D-arabino-heptonate 7-phosphate phosphate-lyase (cyclyzing), EC 4.2.3.4
   DAHP → Phosphate + 5-Dehydroquinate  (cytosol)
   Genes: 1071400_._3_._peg_._2354

13. 3-Dehydroquinate hydro-lyase, EC 4.2.1.10
   5-Dehydroquinate → H2O + 3-Dehydroshikimate  (cytosol)
   Genes: 1071400_._3_._peg_._276

Genes: 1071400_._3_._peg_._2223, 1071400_._3_._peg_._2224, 1071400_._3_._peg_._2354, 1071400_._3_._peg_._2356, 1071400_._3_._peg_._2357, 1071400_._3_._peg_._285, 1071400_._3_._peg_._281, 1071400_._3_._peg_._322, 1071400_._3_._peg_._2222, 1071400_._3_._peg_._2220, 1071400_._3_._peg_._276, 1071400_._3_._peg_._2355, 1071400_._3_._peg_._2221